Organism: Saccharomyces cerevisiae S288C
Source: YMDB

Proteins:
Probable 1-acyl-sn-glycerol-3-phosphate acyltransferase (SLC1, YDL052C, P33333); Glycerol-3-phosphate O-acyltransferase 1 (GPT1, YBL011W, P32784); Glycerol-3-phosphate O-acyltransferase 2 (GPT2, YKR067W, P36148); Lysophospholipid acyltransferase (ALE1, YOR175C, Q08548); CDP-diacylglycerol--glycerol-3-phosphate 3-phosphatidyltransferase (PGS1, YCL004W, P25578); Phosphatidate cytidylyltransferase (CDS1, YBR029C, P38221); Cardiolipin synthase (CRD1, YDL142C, Q07560); Lipase 5 (TGL5, YOR081C, Q12043); Lipase 4 (TGL4, YKR089C, P36165); Phosphatidylglycerophosphatase GEP4, mitochondrial (GEP4, YHR100C, P38812); Taz1p (N1NWI7); Cld1p (N1P9W4); Mitochondrial distribution and morphology protein 35 (MDM35, YKL053C-A, O60200); Mitochondrial distribution and morphology protein 10 (MDM10, YAL010C, P18409); Maintenance of mitochondrial morphology protein 1 (MMM1, YLL006W, P41800); Mitochondrial distribution and morphology protein 34 (MDM34, YGL219C, P53083); Phosphatidate cytidylyltransferase, mitochondrial (TAM41, YGR046W, P53230); Protein UPS1, mitochondrial (UPS1, YLR193C, Q05776); Lysophosphatidic acid:oleoyl-CoA acyltransferase 1 (LOA1, YPR139C, Q06508); Mitochondrial distribution and morphology protein 12 (MDM12, YOL009C, Q92328)

Metabolites:
Coenzyme A; Glycerol 3-phosphate; Pyrophosphate; LPA(16:0/0:0); Cytidine triphosphate; Palmityl-CoA; Dihydroxyacetone phosphate; Cytidine monophosphate; NADPH; NADP; hexadec-2-enoyl-CoA; palmitoyl-CoA; hydron; water; phosphate; PA(16:0/16:0); PA(16:0/16:1(9Z)); CL(16:0/16:0/16:1(11Z)/22:1(9Z)); 1-MLCL(0:0/16:0/16:0/16:0); 2-MLCL(16:0/16:0/16:0/0:0); CDP-DG(16:0/16:0); CDP-DG(16:1(11Z)/22:1(9Z)); PGP(16:0/16:0); PG(16:0/16:0); Glycerone phosphate

Reactions of these enzymes among the pathway's metabolites:
1. PA(16:0/16:0) + hydron + Cytidine triphosphate => Pyrophosphate + CDP-DG(16:0/16:0); enzyme: Phosphatidate cytidylyltransferase (CDS1), Phosphatidate cytidylyltransferase, mitochondrial (TAM41)
2. CDP-DG(16:0/16:0) + Glycerol 3-phosphate => PGP(16:0/16:0) + hydron + Cytidine monophosphate; enzyme: CDP-diacylglycerol--glycerol-3-phosphate 3-phosphatidyltransferase (PGS1)
3. PGP(16:0/16:0) + water => phosphate + PG(16:0/16:0); enzyme: Phosphatidylglycerophosphatase GEP4, mitochondrial (GEP4)
4. PG(16:0/16:0) + CDP-DG(16:1(11Z)/22:1(9Z)) => Cytidine monophosphate + Hydrogen Ion + CL(16:0/16:0/16:1(11Z)/22:1(9Z)); enzyme: Cardiolipin synthase (CRD1)
5. CL(16:0/16:0/16:1(11Z)/22:1(9Z)) => 1-MLCL(0:0/16:0/16:0/16:0); enzyme: Cld1p (N1P9W4)
6. 2-MLCL(16:0/16:0/16:0/0:0) => CL(16:0/16:0/16:1(11Z)/22:1(9Z)); enzyme: Taz1p (N1NWI7)

Pathway: Cardiolipin Biosynthesis CL(16:0/16:0/16:1(11Z)/22:1(9Z)) (PW012422)